One subsystem of Burkholderia_xenovorans_LB400_SEED_model (yw595/SEED), a genome-scale metabolic model of Paraburkholderia xenovorans LB400: 5 reactions and 5 genes.

reaction | equation | compartment | EC | gene rule | PMID
ATP:L-glutamate 5-phosphotransferase | ATP + L-Glutamate + H+ ⇌ ADP + L-Glutamyl 5-phosphate | cytosol | 2.7.2.11 | peg.505 | -
L-Glutamate-5-semialdehyde:NADP+ 5-oxidoreductase (phosphorylationg) | NADPH + L-Glutamyl 5-phosphate → NADP + Phosphate + L-Glutamate5-semialdehyde | cytosol | 1.2.1.41 | peg.5291 | -
L-Proline:NAD+ 5-oxidoreductase | NAD + L-Proline ⇌ NADH + H+ + 1-Pyrroline-5-carboxylate | cytosol | 1.5.1.2 | (peg.1520) or (peg.7435) | -
L-Proline:NADP+ 5-oxidoreductase | NADP + L-Proline ⇌ NADPH + H+ + 1-Pyrroline-5-carboxylate | cytosol | 1.5.1.2 | (peg.1520) or (peg.7435) | -
L-Glutamate:NADP+ oxidoreductase (deaminating) | H2O + NADP + L-Glutamate ⇌ NADPH + NH3 + 2-Oxoglutarate + H+ | cytosol | 1.4.1.4 | peg.5273 | -

Subsystem: Proline Synthesis